AGORA2 Streptococcus pneumoniae SPN061370: Exchange/demand reaction
Organism: Streptococcus pneumoniae SPN061370
157 reactions and 110 genes.

1. Demand for ATP, Cytosolic (DM_atp_c_)
   ATP + H2O → ADP + H+ + phosphate  (cytosol)

2. DNA replication (dreplication)
   → DNA replication  (cytosol)
   Genes: SPN061370_RS05795 and SPN061370_RS10515 and unknown gene and SPN061370_RS07425 and SPN061370_RS10300 and SPN061370_RS06730 and SPN061370_RS04580 and SPN061370_RS09835 and SPN061370_RS09675 and SPN061370_RS06990 and SPN061370_RS07805 and SPN061370_RS10430 and SPN061370_RS03450 and unknown gene and SPN061370_RS00815 and SPN061370_RS07930 and SPN061370_RS09805 and SPN061370_RS07290 and SPN061370_RS03445 and SPN061370_RS02910 and SPN061370_RS06920 and SPN061370_RS02905 and SPN061370_RS06935

3. Protein biosynthesis (pbiosynthesis)
   → Protein biosynthesis  (cytosol)
   Genes: SPN061370_RS09765 and SPN061370_RS06310 and SPN061370_RS03130 and SPN061370_RS01290 and SPN061370_RS08615 and SPN061370_RS04005 and SPN061370_RS10895 and SPN061370_RS05450 and SPN061370_RS01275 and SPN061370_RS08640 and SPN061370_RS09175 and SPN061370_RS01305 and SPN061370_RS05460 and SPN061370_RS01330 and unknown gene and SPN061370_RS11480 and SPN061370_RS01240 and SPN061370_RS01685 and SPN061370_RS07550 and SPN061370_RS08505 and SPN061370_RS01255 and SPN061370_RS10665 and SPN061370_RS10695 and SPN061370_RS01310 and SPN061370_RS01315 and SPN061370_RS09180 and SPN061370_RS06245 and SPN061370_RS01665 and SPN061370_RS02860 and SPN061370_RS01280 and SPN061370_RS01320 and SPN061370_RS05800 and SPN061370_RS01265 and SPN061370_RS09775 and SPN061370_RS01250 and SPN061370_RS01295 and SPN061370_RS06585 and SPN061370_RS05225 and SPN061370_RS04690 and SPN061370_RS03675 and SPN061370_RS03075 and SPN061370_RS01235 and SPN061370_RS00350 and (SPN061370_RS11815 or SPN061370_RS12015 or SPN061370_RS06240) and SPN061370_RS11185 and SPN061370_RS04695 and SPN061370_RS06440 and SPN061370_RS05550 and SPN061370_RS06630 and SPN061370_RS11030 and SPN061370_RS06845 and SPN061370_RS03005 and SPN061370_RS01245 and SPN061370_RS00245 and SPN061370_RS06540 and SPN061370_RS01260 and SPN061370_RS08625 and SPN061370_RS05630 and SPN061370_RS05445 and SPN061370_RS01285 and SPN061370_RS10890 and SPN061370_RS00870 and SPN061370_RS06355 and SPN061370_RS03685 and SPN061370_RS08620 and SPN061370_RS07925 and SPN061370_RS05625 and SPN061370_RS05790 and SPN061370_RS11485 and SPN061370_RS03930 and SPN061370_RS03730 and SPN061370_RS01270 and SPN061370_RS05785 and SPN061370_RS01335 and SPN061370_RS01325 and SPN061370_RS12060 and SPN061370_RS01300

4. RNA transcription (rtranscription)
   → RNA transcription  (cytosol)
   Genes: SPN061370_RS10335 and SPN061370_RS10435 and unknown gene and SPN061370_RS00895 and SPN061370_RS02160 and SPN061370_RS01930 and SPN061370_RS04175 and SPN061370_RS10330 and SPN061370_RS04180 and SPN061370_RS09135 and unknown gene and SPN061370_RS05455 and SPN061370_RS07420

Boundary reactions, cytosol, leaves the system: 4-Hydroxy-benzyl alcohol; 5-deoxyribose; 5-Methylthio-D-ribose; Hydroquinone; Sodium; Ubiquinol-8; teichuronic acid (GlcA + GalNac, 45 repeating unit).

Boundary reactions, cytosol, both ways: 4,5-dihydroxy-2,3-pentanedione; Produced biomass; Peptidoglycan polymer (n-1 subunits).

Boundary reactions, extracellular space, both ways: meso-2,6-Diaminoheptanedioate; 4-Aminobenzoate; 4-Amino-5-hydroxymethyl-2-methylpyrimidine; 7-Aminoclonazepam; Tyr-194 of apo-glycogenin protein (primer for glycogen synthesis); Acetate; Acetaldehyde; N-acetyl-D-glucosamine; N-acetylneuraminate; Adenine; Adenosylcobalamin; L-alanine; L-alanyl-L-aspartate; L-alanyl-L-glutamine; L-alanyl-L-glutamate; L-alanylglycine; L-alanyl-L-histidine; L-alanyl-L-leucine; L-alanyl-L-threonine; 7-Amino Nitrozepam; L-arabinose; Arbutin; L-arginine; L-asparagine; L-aspartate; Biotin; calcium(2+); Cadmium; cellobiose; L-cysteinylglycine; Chloramphenicol; Chloride; Carbon dioxide; Co2+; Cu2+; L-cysteine; Clonazepam; Gemcitabine; 2,2-Difluorodeoxyuridine; Ethanol; formaldehyde; Fe2+; Fe3+; Folate; Formate; D-Fructose; D-Galactose; galactitol; D-Glucosamine; glycolaldehyde; D-glucose; D-glucuronate; L-glutamine; L-glutamate; Glycine; Glycyl-L-asparagine; Glycyl-L-aspartate; glycine betaine; Glycerol; Gly-Cys; Glycyl-L-glutamine; Glycyl-L-glutamate; glycogen, structure 2 (glycogenin-1,6-{7[1,4-Glc], 4[1,4-Glc]}); glycogen, structure 4 (glycogenin-1,6-{2[1,4-Glc], [1,4-Glc]}); glycogen, structure 5 (glycogenin-2[1,4-Glc]); Glycylleucine; Glycyl-L-methionine; Glycylphenylalanine; Glycylproline; Glycyl-L-tyrosine; proton; Water; Hydrogen sulfide; hyaluronan; hyaluronan degradation product 1; hyaluronan biosynthesis, precursor 1; Hg2+; L-histidine; L-isoleucine; Chicory inulin; potassium; Kestose (2 fru, 1 glc inulin-type fructo-oligosaccharide); Kestopentaose (4 fru, 1 glc inulin-type fructo-oligosaccharide); Kestotetraose (3 fru, 1 glc inulin-type fructo-oligosaccharide); L-lactate; Lactulose; Lactose; L-leucine; L-lysine; Maltose; Maltohexaose; maltotriose; D-Mannose; mannotriose (beta-1,4); D-Methionine; L-methionine; L-methionyl-L-alanine; L-methionine-R-sulfoxide; L-Methionine Sulfoxide; magnesium; Mn2+; D-Mannitol; Menaquinone 7; Sodium; Nicotinate; Nicotinamide; Nitrosochloramphenicol; Ammonium; NMN; Nitrate; Nitrazepam, Benzalin, Neozepam; O2; Ornithine; Lead; L-phenylalanine; Protoheme; hydrogenphosphate; (R)-Pantothenate; L-proline; Putrescine; Pyridoxine; Raffinose; Riboflavin; Salicin; D-glucitol; sulfate; Spermidine; Stachyose; Succinate; Sucrose; Thiamin; L-threonine; trimethylamine; Trimethylamine N-oxide; Trehalose; L-tryptophan; L-tyrosine; uracil; Urea; L-valine; Xanthine; aldehydo-D-xylose; Zinc.